One subsystem of Clostridium_beijerincki_beijerinckii_NCIMB_8052_SEED_model (yw595/SEED), a genome-scale metabolic model of Clostridium beijerinckii NCIMB 8052: 4 reactions and 8 genes.

- Glucose-1-phosphate + TTP ⇌ PPi + dTDPglucose in the cytosol. dTTP:alpha-D-glucose-1-phosphate thymidylyltransferase (EC 2.7.7.33), encoded by (peg.2568) or (peg.4673).
- dTDPglucose → H2O + dTDP-4-oxo-6-deoxy-D-glucose in the cytosol. dTDPglucose 4,6-hydro-lyase (EC 4.2.1.46), encoded by (peg.2544) or (peg.4671).
- dTDP-4-oxo-6-deoxy-D-glucose ⇌ dTDP-4-oxo-L-rhamnose in the cytosol. dTDP-4-dehydro-6-deoxy-D-glucose 3,5-epimerase (EC 5.1.3.13), encoded by (peg.2567) or (peg.4672).
- NADP + dTDP-rhamnose ⇌ NADPH + H+ + dTDP-4-oxo-L-rhamnose in the cytosol. dTDP-6-deoxy-L-mannose:NADP+ 4-oxidoreductase (EC 1.1.1.133), encoded by (peg.2545) or (peg.4669).

Subsystem: dTDP-rhamnose synthesis